Carbapenem biosynthesis - Pseudomonas aeruginosa DK2
KEGG pathway pdk00332
Organism: Pseudomonas aeruginosa DK2 (Prokaryotes > Bacteria > other Gammaproteobacteria > Pseudomonas)
The steps and any description are KEGG's general ones. This genome's genes are matched to them by orthology.
Class: Metabolism > Biosynthesis of other secondary metabolites

Reactions:
- L-Glutamate => L-Glutamyl 5-phosphate. ATP + L-Glutamate <=> ADP + L-Glutamyl 5-phosphate (R00239, EC 2.7.2.11). Catalysed by glutamate 5-kinase: PADK2_24255.
- L-Glutamyl 5-phosphate => L-Glutamate 5-semialdehyde. L-Glutamate 5-semialdehyde + Orthophosphate + NADP+ <=> L-Glutamyl 5-phosphate + NADPH + H+ (R03313, EC 1.2.1.41). Catalysed by glutamate-5-semialdehyde dehydrogenase: proA (PADK2_04290).
